Fatty acid elongation (even-chain) in Homo sapiens
Subsystem of blankName (saracardoso/Metabolic_Models), a genome-scale metabolic model of Homo sapiens. It holds 20 reactions and 15 genes.

1. MAR02190, EC 2.3.1.199
   H+ + malonyl-CoA + palmitoyl-CoA -> 3-oxooctadecanoyl-CoA + CO2 + CoA  (cytosol)
   Genes: ELOVL5 or ELOVL1 or ELOVL4 or ELOVL3 or ELOVL7 or ELOVL6 or ELOVL2
   Evidence: PMID 16564093, 19505953, 17583696, 12032166, 11567032

2. MAR02191, EC 1.1.1.330
   3-oxooctadecanoyl-CoA + H+ + NADPH -> 3-hydroxyoctadecanoyl-CoA + NADP+  (cytosol)
   Genes: HSD17B12
   Evidence: PMID 10479480, 12482854

3. MAR02193, EC 4.2.1.134
   3-hydroxyoctadecanoyl-CoA -> (2E)-octadecenoyl-CoA + H2O  (cytosol)
   Genes: HACD3 or HIGD2A or HACD1 or HACD4 or HACD2
   Evidence: PMID 16564093, 4379659

4. MAR02194, EC 1.3.1.93
   (2E)-octadecenoyl-CoA + H+ + NADPH -> NADP+ + stearoyl-CoA  (cytosol)
   Genes: TECR or TECRL
   Evidence: PMID 12482854, 10479480

5. MAR02201, EC 2.3.1.199
   H+ + malonyl-CoA + stearoyl-CoA -> 3-oxoeicosanoyl-CoA + CO2 + CoA  (cytosol)
   Genes: ELOVL5 or ELOVL1 or ELOVL4 or ELOVL3 or ELOVL7 or ELOVL6 or ELOVL2
   Evidence: PMID 10479480

6. MAR02202, EC 1.1.1.330
   3-oxoeicosanoyl-CoA + H+ + NADPH -> 3-hydroxyeicosanoyl-CoA + NADP+  (cytosol)
   Genes: HSD17B12
   Evidence: PMID 10479480

7. MAR02203, EC 4.2.1.134
   3-hydroxyeicosanoyl-CoA -> (2E)-eicosenoyl-CoA + H2O  (cytosol)
   Genes: HACD3 or HIGD2A or HACD1 or HACD4 or HACD2
   Evidence: PMID 10479480

8. MAR02204, EC 1.3.1.93
   (2E)-eicosenoyl-CoA + H+ + NADPH -> eicosanoyl-CoA + NADP+  (cytosol)
   Genes: TECR or TECRL
   Evidence: PMID 10479480

9. MAR02205, EC 2.3.1.199
   eicosanoyl-CoA + H+ + malonyl-CoA -> 3-oxodocosanoyl-CoA + CO2 + CoA  (cytosol)
   Genes: ELOVL5 or ELOVL1 or ELOVL4 or ELOVL3 or ELOVL7 or ELOVL6 or ELOVL2
   Evidence: PMID 10479480, 19826053

10. MAR02208, EC 1.1.1.330
   3-oxodocosanoyl-CoA + H+ + NADPH -> 3-hydroxydocosanoyl-CoA + NADP+  (cytosol)
   Genes: HSD17B12
   Evidence: PMID 10479480

11. MAR02209, EC 4.2.1.134
   3-hydroxydocosanoyl-CoA -> (2E)-docosenoyl-CoA + H2O  (cytosol)
   Genes: HACD3 or HIGD2A or HACD1 or HACD4 or HACD2
   Evidence: PMID 10479480

12. MAR02210, EC 1.3.1.93
   (2E)-docosenoyl-CoA + H+ + NADPH -> docosanoyl-CoA + NADP+  (cytosol)
   Genes: TECR or TECRL
   Evidence: PMID 10479480

13. MAR02211, EC 2.3.1.199
   docosanoyl-CoA + H+ + malonyl-CoA -> 3-oxotetracosanoyl-CoA + CO2 + CoA  (cytosol)
   Genes: ELOVL5 or ELOVL1 or ELOVL4 or ELOVL3 or ELOVL7 or ELOVL6 or ELOVL2
   Evidence: PMID 10479480

14. MAR02212, EC 1.1.1.330
   3-oxotetracosanoyl-CoA + H+ + NADPH -> 3-hydroxytetracosanoyl-CoA + NADP+  (cytosol)
   Genes: HSD17B12
   Evidence: PMID 10479480

15. MAR02213, EC 4.2.1.134
   3-hydroxytetracosanoyl-CoA -> (2E)-tetracosenoyl-CoA + H2O  (cytosol)
   Genes: HACD3 or HIGD2A or HACD1 or HACD4 or HACD2
   Evidence: PMID 10479480

16. MAR02214, EC 1.3.1.93
   (2E)-tetracosenoyl-CoA + H+ + NADPH -> NADP+ + tetracosanoyl-CoA  (cytosol)
   Genes: TECR or TECRL
   Evidence: PMID 10479480

17. MAR02215, EC 2.3.1.199
   H+ + malonyl-CoA + tetracosanoyl-CoA -> 3-oxohexacosanoyl-CoA + CO2 + CoA  (cytosol)
   Genes: ELOVL5 or ELOVL1 or ELOVL4 or ELOVL3 or ELOVL7 or ELOVL6 or ELOVL2
   Evidence: PMID 18728184, 16036915

18. MAR02217, EC 1.1.1.330
   3-oxohexacosanoyl-CoA + H+ + NADPH -> 3-hydroxyhexacosanoyl-CoA + NADP+  (cytosol)
   Genes: HSD17B12

19. MAR02218, EC 4.2.1.134
   3-hydroxyhexacosanoyl-CoA -> (2E)-hexacosenoyl-CoA + H2O  (cytosol)
   Genes: HACD3 or HIGD2A or HACD1 or HACD4 or HACD2

20. MAR02219, EC 1.3.1.93
   (2E)-hexacosenoyl-CoA + H+ + NADPH -> hexacosanoyl-CoA + NADP+  (cytosol)
   Genes: TECR or TECRL

Genes: ELOVL5, ELOVL1, ELOVL4, ELOVL3, ELOVL7, ELOVL6, ELOVL2, HSD17B12, HACD3, HIGD2A, HACD1, HACD4, HACD2, TECR, TECRL